blankName (saracardoso/Metabolic_Models): Glycine, serine and threonine metabolism
Organism: Homo sapiens
63 reactions and 50 genes.

1. MAR00457, EC 2.7.1.31
   ATP + glycerate => 3-phospho-D-glycerate + ADP + H+  (cytosol)
   Genes: GLYCTK
   Evidence: PMID 16753811, 216417, 2537226, 6252205

2. MAR03839, EC 1.1.1.95
   3-phospho-D-glycerate + NAD+ <=> 3-phosphonooxypyruvate + H+ + NADH  (cytosol)
   Genes: PHGDH or UBAC2
   Evidence: PMID 14645240

3. MAR03841, EC 2.6.1.52
   3-phosphonooxypyruvate + glutamate <=> 3-phosphoserine + AKG  (cytosol)
   Genes: PSAT1
   Evidence: PMID 12633500, 6089514

4. MAR03843, EC 3.1.3.3
   3-phosphoserine + H2O => Pi + serine  (cytosol)
   Genes: VPS29 or PSPH
   Evidence: PMID 4307821

5. MAR03845, EC 2.1.2.1
   serine + THF <=> 5,10-methylene-THF + glycine + H2O  (cytosol)
   Genes: SHMT1
   Evidence: PMID 10762066, 6821365, 8505317

6. MAR03901, EC 2.1.1.20
   glycine + SAM => H+ + SAH + sarcosine  (cytosol)
   Genes: GNMT
   Evidence: PMID 9597750 Closed in the default model.

7. MAR04700, EC 1.5.8.4
   formaldehyde + H+ + NADPH + sarcosine => dimethylglycine + H2O + NADP+  (cytosol)
   Genes: PDPR or DMGDH Closed in the default model.

8. MAR04582, EC 2.1.4.1
   arginine + glycine => guanidinoacetate + ornithine  (cytosol)
   Genes: GATM
   Evidence: PMID 15465786, 9148748 Closed in the default model.

9. Formation of Hexanoyl-Glycine, EC 2.3.1.13
   glycine + hexanoyl-CoA => CoA + H+ + Hexanoyl-Glycine  (cytosol)
   Genes: GLYAT
   Evidence: PMID 500826, 8283379, 22133302, 8725270 Closed in the default model.

10. Formation of Suberyl-Glycine, EC 2.3.1.13
   glycine + Suberyl Coenzyme A => CoA + H+ + Suberyl-Glycine  (cytosol)
   Genes: GLYAT
   Evidence: PMID 2775902, 947635 Closed in the default model.

11. MAR03883, EC 4.3.1.17, 4.3.1.19
   serine => H+ + NH3 + pyruvate  (cytosol)
   Genes: SDS or SDSL or SRR
   Evidence: PMID 4433562 Closed in the default model.

12. MAR04198, EC 2.6.1.51
   pyruvate + serine => alanine + hydroxypyruvate  (cytosol)
   Genes: AGXT
   Evidence: PMID 10347152, 6469715

13. MAR04200, EC 4.3.1.17, 4.3.1.19
   serine => dehydroalanine + H2O  (cytosol)
   Genes: SDS or SDSL or SRR
   Evidence: PMID 4433562

14. MAR03974, EC 4.3.1.17, 4.3.1.19
   dehydroalanine + H2O => H+ + NH3 + pyruvate  (cytosol)
   Genes: SDS or SDSL or SRR
   Evidence: PMID 15618015, 4156834 Closed in the default model.

15. MAR00460, EC 2.7.1.31
   ATP + glycerate => 3-phospho-D-glycerate + ADP + H+  (mitochondria)
   Genes: GLYCTK
   Evidence: PMID 16753811, 216417, 2537226, 6252205

16. MAR03750, EC 2.3.1.13
   CoA + H+ + isobutyrylglycine => glycine + isobutyryl-CoA  (mitochondria)
   Genes: GLYAT or GLYATL2 or GLYATL1
   Evidence: PMID 3707752 Closed in the default model.

17. MAR03771, EC 2.3.1.13
   CoA + H+ + isovalerylglycine <=> glycine + isovaleryl-CoA  (mitochondria)
   Genes: GLYAT or GLYATL2 or GLYATL1
   Evidence: PMID 3707752

18. MAR03782, EC 2.3.1.13
   2-methylbutyryl-CoA + glycine => 2-methylbutyrylglycine + CoA + H+  (mitochondria)
   Genes: GLYAT or GLYATL2 or GLYATL1
   Evidence: PMID 3707752 Closed in the default model.

19. MAR03847, EC 2.3.1.29
   CoA + L-2-amino-3-oxobutanoic acid <=> acetyl-CoA + glycine  (mitochondria)
   Genes: GCAT

20. Acetylation of Glycine
   acetyl-CoA + glycine => CoA + H+ + Acetyl-Glycine  (mitochondria)
   Evidence: PMID 24816252

21. Acetylation of Threonine
   acetyl-CoA + threonine => CoA + H+ + Acetyl-Threonine  (mitochondria)
   Evidence: PMID 24816252 Closed in the default model.

22. Acetylation of Homoserine
   acetyl-CoA + homoserine => CoA + H+ + Acetylhomoserine  (mitochondria)
   Evidence: PMID 24816252 Closed in the default model.

23. MAR03939, EC 2.3.1.37
   2-amino-3-oxoadipate + CoA <=> glycine + succinyl-CoA  (mitochondria)
   Genes: ALAS1 or ALAS2 or CPNE7
   Evidence: PMID 7592562

24. MAR04742, EC 2.3.1.37
   glycine + H+ + succinyl-CoA => 5-aminolevulinate + CO2 + CoA  (mitochondria)
   Genes: ALAS1 or ALAS2 or CPNE7
   Evidence: PMID 7592562

25. MAR04792, EC 2.1.2.1
   5,10-methylene-THF + glycine + H2O <=> serine + THF  (mitochondria)
   Genes: SHMT2
   Evidence: PMID 10762066, 6821365, 8505317

26. MAR08434, EC 1.8.1.4, 2.1.2.10
   S-aminomethyldihydrolipoamide + THF => 5,10-methylene-THF + dihydrolipoamide + H+ + NH3  (mitochondria)
   Genes: DLD and GCSH and AMT and GLDC

27. MAR06409, EC 1.8.1.4, 2.1.2.10
   H+ + lipoamide + NADH <=> dihydrolipoamide + NAD+  (mitochondria)
   Genes: DLD and GCSH and AMT and GLDC
   Evidence: PMID 2643922

28. MAR08436, EC 1.8.1.4, 2.1.2.10
   S-aminomethyldihydrolipoylprotein + THF => 5,10-methylene-THF + dihydrolipoylprotein + H+ + NH3  (mitochondria)
   Genes: DLD and GCSH and AMT and GLDC

29. MAR08437, EC 1.8.1.4, 2.1.2.10
   H+ + lipoylprotein + NADH <=> dihydrolipoylprotein + NAD+  (mitochondria)
   Genes: DLD and GCSH and AMT and GLDC

30. MAR08433, EC 1.8.1.4, 2.1.2.10
   glycine + H+ + lipoamide => CO2 + S-aminomethyldihydrolipoamide  (mitochondria)
   Genes: DLD and GCSH and AMT and GLDC

31. MAR08435, EC 1.4.4.2
   glycine + H+ + lipoylprotein => CO2 + S-aminomethyldihydrolipoylprotein  (mitochondria)
   Genes: DLD and GCSH and AMT and GLDC

32. Formation of Propionyl-Glycine, EC 2.3.1.13
   glycine + propanoyl-CoA => CoA + H+ + Propionyl-Glycine  (mitochondria)
   Genes: GLYAT Closed in the default model.

33. Formation of Tiglylglycine, EC 2.3.1.13
   glycine + tiglyl-CoA => CoA + H+ + Tiglyl Glycine  (mitochondria)
   Genes: GLYAT Closed in the default model.

34. MAR03770, EC 1.3.8.5
   3-methylcrotonyl-CoA + FADH2 <=> FAD + isovaleryl-CoA  (mitochondria)
   Genes: ACADSB

35. MAR03752, EC 1.3.8.5
   FADH2 + methacrylyl-CoA <=> FAD + isobutyryl-CoA  (mitochondria)
   Genes: ACADSB

36. MAR03772, EC 2.3.1.13
   3-methylcrotonoylglycine + CoA + H+ => 3-methylcrotonyl-CoA + glycine  (mitochondria)
   Genes: GLYAT or GLYATL2 or GLYATL1
   Evidence: PMID 657530, 11406611 Closed in the default model.

37. MAR03784, EC 1.3.8.5
   2-methylbutyryl-CoA + FAD <=> FADH2 + tiglyl-CoA  (mitochondria)
   Genes: ACADSB

38. MAR03849, EC 1.5.3.1, 1.5.99.1
   H2O + O2 + sarcosine => formaldehyde + glycine + H2O2  (peroxisome)
   Genes: SARDH or PIPOX Closed in the default model.

39. MAR04789, EC 1.4.3.3
   glycine + H2O + O2 => glyoxalate + H+ + H2O2 + NH3  (peroxisome)
   Genes: DAO Closed in the default model.

40. MAR04791, EC 2.6.1.44
   alanine + glyoxalate => glycine + pyruvate  (peroxisome)
   Genes: AGXT

41. MAR04467, EC 2.6.1.51
   pyruvate + serine => alanine + hydroxypyruvate  (peroxisome)
   Genes: AGXT

42. MAR03852, EC 1.4.3.21
   aminoacetone + H2O + O2 => H+ + H2O2 + methylglyoxal + NH3  (cytosol)
   Genes: AOC3 Closed in the default model.

43. MAR03856, EC 1.1.1.79, 1.1.1.81
   H+ + methylglyoxal + NADH => D-lactaldehyde + NAD+  (cytosol)
   Genes: GRHPR

44. MAR03860
   H+ + L-2-amino-3-oxobutanoic acid => aminoacetone + CO2  (mitochondria)

45. MAR04199, EC 3.5.1.14
   H2O + N-acetyl-L-alanine => acetate + alanine  (cytosol)
   Genes: ABHD14A-ACY1 or ACY1
   Evidence: PMID 9518469 Closed in the default model.

46. MAR04584, EC 2.7.3.2
   ATP + creatine <=> ADP + creatine-phosphate + H+  (cytosol)
   Genes: CKM or CKMT2 or CKB or CKMT1A or CKMT1B

47. MAR04696, EC 1.1.99.1
   choline + NAD+ => betaine_aldehyde + H+ + NADH  (cytosol)
   Genes: CHDH

48. MAR04697, EC 1.2.1.8
   betaine_aldehyde + H2O + NAD+ => betaine + 2 H+ + NADH  (cytosol)
   Genes: ALDH7A1
   Evidence: PMID 10505788, 7646513

49. MAR04699, EC 2.1.1.5
   betaine + homocysteine => dimethylglycine + methionine  (cytosol)
   Genes: BHMT2 or BHMT

50. MAR04698, EC 1.2.1.8
   betaine_aldehyde + H2O + NADP+ => betaine + 2 H+ + NADPH  (cytosol)
   Genes: ALDH7A1
   Evidence: PMID 10505788, 7646513

51. MAR04788, EC 2.6.1.44
   alanine + glyoxalate => glycine + pyruvate  (mitochondria)
   Genes: AGXT2 or AGXT

52. MAR08439, EC 1.5.8.4
   dimethylglycine + FAD + H2O => FADH2 + formaldehyde + sarcosine  (mitochondria)
   Genes: DMGDH Closed in the default model.

53. MAR08441, EC 1.1.99.1
   choline + FAD => betaine_aldehyde + FADH2  (mitochondria)
   Genes: CHDH

54. MAR08440, EC 1.2.1.8
   betaine_aldehyde + H2O + NAD+ => betaine + 2 H+ + NADH  (mitochondria)
   Genes: ALDH7A1

55. MAR09718, EC 2.7.1.39
   ATP + homoserine => ADP + H+ + O-phospho-L-homoserine  (cytosol)

56. MAR09486, EC 4.2.3.1
   H2O + O-phospho-L-homoserine => Pi + threonine  (cytosol)
   Genes: THNSL1

57. MAR04284
   threonine => acetaldehyde + glycine  (cytosol) Closed in the default model.

58. MAR04348, EC 4.3.1.19
   threonine => 2-oxobutyrate + H+ + NH3  (cytosol)
   Genes: SDS or SDSL

59. MAR08442, EC 1.2.7.2
   2-oxobutyrate + CoA + NAD+ => CO2 + NADH + propanoyl-CoA  (cytosol) Closed in the default model.

60. MAR05392, EC 6.3.2.17
   6 ATP + 6 glutamate + THF => 6 ADP + 6 H+ + 6 Pi + THF-hexaglutamate  (cytosol)
   Genes: FPGS
   Evidence: PMID 16859665, 2645826, 2695555, 7027025, 7142207

61. MAR05393, EC 3.4.19.9
   6 H2O + THF-hexaglutamate => 6 glutamate + THF  (cytosol)
   Genes: GGH
   Evidence: PMID 12909365, 16859665

62. MAR07702, EC 1.1.1.79, 1.1.1.81
   glyoxalate + H+ + NADPH <=> glycolate + NADP+  (cytosol)
   Genes: GRHPR

63. MAR07703, EC 1.1.3.15
   glycolate + O2 => glyoxalate + H2O2  (cytosol)
   Genes: HAO1 or HAO2 Closed in the default model.

Genes: GLYCTK, GLYAT, GLYATL2, GLYATL1, ACADSB, PHGDH, UBAC2, PSAT1, VPS29, PSPH, SHMT1, GCAT, SARDH, PIPOX, AOC3, GRHPR, SDS, SDSL, SRR, GNMT, ALAS1, ALAS2, CPNE7, AGXT, ABHD14A-ACY1, ACY1, GATM, CKM, CKMT2, CKB, CKMT1A, CKMT1B, CHDH, ALDH7A1, BHMT2, BHMT, PDPR, DMGDH, AGXT2, DAO, SHMT2, FPGS, GGH, DLD, GCSH, AMT, GLDC, HAO1, HAO2, THNSL1